G61_gf (liaochen1988/Deep_learning_metabolomics_Sergei): Transport, Outer Membrane Porin
Organism: an organism or community that the file does not name
44 reactions and 1 gene.
The model file names no subsystems; reactions are grouped by the subsystem or pathway that their identifiers have in BiGG, VMH, KEGG or MetaCyc, so a group may be only a fragment of its pathway.

1. LalaDgluMdapDala (pentapeptide) transport via diffusion (extracellular to periplasm)
   L-alanine-D-glutamate-meso-2,6-diaminoheptanedioate-D-alanine [extracellular space] ⇌ L-alanine-D-glutamate-meso-2,6-diaminoheptanedioate-D-alanine [periplasm]

2. Adenine transport via diffusion (extracellular to periplasm)
   Adenine [extracellular space] ⇌ Adenine [periplasm]

3. D-alanyl-D-alanine (DalaDala) transport via diffusion (extracellular to periplasm)
   D-Alanyl-D-alanine [extracellular space] ⇌ D-Alanyl-D-alanine [periplasm]

4. L-alanine transport via diffusion (extracellular to periplasm)
   L-Alanine [extracellular space] ⇌ L-Alanine [periplasm]

5. L-arabinose transport via diffusion (extracellular to periplasm)
   L-Arabinose [extracellular space] ⇌ L-Arabinose [periplasm]

6. L-asparagine transport via diffusion (extracellular to periplasm)
   L-Asparagine [extracellular space] ⇌ L-Asparagine [periplasm]

7. Beta-alanine transport via diffusion (extracellular to periplasm)
   Beta-Alanine [extracellular space] ⇌ Beta-Alanine [periplasm]

8. Calcium (Ca+2) transport via diffusion (extracellular to periplasm), EC 3.6.3.8
   Calcium [extracellular space] ⇌ Calcium [periplasm]

9. Cadmium (Cd+2) transport via diffusion (extracellular to periplasm)
   Cadmium [extracellular space] ⇌ Cadmium [periplasm]

10. L-Cysteinylglycine transport via diffusion (extracellular to periplasm)
   Cys Gly [extracellular space] ⇌ Cys Gly [periplasm]

11. CO2 transport via diffusion (extracellular to periplasm)
   CO2 [extracellular space] ⇌ CO2 [periplasm]
   Genes: none (spontaneous)

12. Cobalt (Co+2) transport via diffusion (extracellular to periplasm)
   Co2+ [extracellular space] ⇌ Co2+ [periplasm]

13. Copper (Cu+2) transport via diffusion (extracellular to periplasm)
   Copper [extracellular space] ⇌ Copper [periplasm]

14. D-arabinose transport via diffusion (extracellular to periplasm)
   D Arabinose [extracellular space] ⇌ D Arabinose [periplasm]

15. D-serine transport via diffusion (extracellular to periplasm)
   D-Serine [extracellular space] ⇌ D-Serine [periplasm]

16. Glycero-3-phosphoethanolamine transport via diffusion (extracellular to periplasm)
   Sn-Glycero-3-phosphoethanolamine [extracellular space] ⇌ Sn-Glycero-3-phosphoethanolamine [periplasm]

17. Glycerophosphserine transport via diffusion (extracellular to periplasm)
   Glycerophosphoserine [extracellular space] ⇌ Glycerophosphoserine [periplasm]

18. D-galactose transport via diffusion (extracellular to periplasm)
   D-Galactose [extracellular space] ⇌ D-Galactose [periplasm]

19. L-glutamine transport via diffusion (extracellular to periplasm)
   L-Glutamine [extracellular space] ⇌ L-Glutamine [periplasm]

20. Glycine transport via diffusion (extracellular to periplasm)
   Glycine [extracellular space] ⇌ Glycine [periplasm]

21. H2O transport via diffusion (extracellular to periplasm)
   H2O [extracellular space] ⇌ H2O [periplasm]
   Genes: none (spontaneous)

22. L-histidine transport via diffusion (extracellular to periplasm)
   L-Histidine [extracellular space] ⇌ L-Histidine [periplasm]

23. L-isoleucine transport via diffusion (extracellular to periplasm)
   L-Isoleucine [extracellular space] ⇌ L-Isoleucine [periplasm]

24. Potassium transport via diffusion (extracellular to periplasm)
   Potassium [extracellular space] ⇌ Potassium [periplasm]

25. D-methionine transport via diffusion (extracellular to periplasm)
   D-Methionine [extracellular space] ⇌ D-Methionine [periplasm]

26. L-methionine transport via diffusion (extracellular to periplasm)
   L-Methionine [extracellular space] ⇌ L-Methionine [periplasm]

27. Magnesium (Mg+2) transport via diffusion (extracellular to periplasm)
   Magnesium [extracellular space] ⇌ Magnesium [periplasm]

28. S-methyl-L-methionine transport via diffusion (extracellular to periplasm)
   S-Methyl-L-methionine [extracellular space] ⇌ S-Methyl-L-methionine [periplasm]

29. Ammonia transport via diffusion (extracellular to periplasm)
   Ammonium [extracellular space] ⇌ Ammonium [periplasm]
   Genes: none (spontaneous)

30. Nickel transport via diffusion (extracellular to periplasm)
   Nickel [extracellular space] ⇌ Nickel [periplasm]

31. Nitrite transport via diffusion (extracellular to periplasm)
   Nitrite [extracellular space] ⇌ Nitrite [periplasm]

32. Oxygen transport via diffusion (extracellular to periplasm)
   O2 [extracellular space] ⇌ O2 [periplasm]
   Genes: none (spontaneous)

33. Phosphonate transport via diffusion (extracellular to periplasm)
   Phosphonate [extracellular space] ⇌ Phosphonate [periplasm]

34. Ribose transport via diffusion (extracellular to periplasm)
   D-Ribose [extracellular space] ⇌ D-Ribose [periplasm]

35. Sulfite transport via diffusion (extracellular to periplasm)
   Sulfite [extracellular space] ⇌ Sulfite [periplasm]

36. Sucrose transport transport via diffusion (extracellular to periplasm)
   Sucrose [extracellular space] ⇌ Sucrose [periplasm]

37. Sucrose transport via permease
   Sucrose [periplasm] → Sucrose [cytosol]
   Genes: GCOGNHGI_00331

38. Tetrathionate transport via diffusion extracellular to periplasm
   Tetrathionate [extracellular space] ⇌ Tetrathionate [periplasm]

39. Thiamine transport via diffusion (extracellular to periplasm)
   Thiamin [extracellular space] ⇌ Thiamin [periplasm]

40. L-threonine transport via diffusion (extracellular to periplasm)
   L-Threonine [extracellular space] ⇌ L-Threonine [periplasm]

41. L-tryptophan transport via diffusion (extracellular to periplasm)
   L-Tryptophan [extracellular space] ⇌ L-Tryptophan [periplasm]

42. L-tyrosine transport via diffusion (extracellular to periplasm)
   L-Tyrosine [extracellular space] ⇌ L-Tyrosine [periplasm]

43. L-valine transport via diffusion (extracellular to periplasm)
   L-Valine [extracellular space] ⇌ L-Valine [periplasm]

44. O-Acetyl-L-serine transport via diffusion (extracellular to periplasm)
   O-Acetyl-L-serine [extracellular space] ⇌ O-Acetyl-L-serine [periplasm]